Methane metabolism in Alistipes obesi (metagenomic species pangenome msp_0225)
Subsystem of Gut microbiome atlas model msp_0225, a genome-scale metabolic model of Alistipes obesi (metagenomic species pangenome msp_0225). It holds 3 reactions.
The model file names no subsystems; reactions are grouped by the subsystem or pathway that their identifiers have in BiGG, VMH, KEGG or MetaCyc, so a group may be only a fragment of its pathway.

- ATP + D-fructose-6-phosphate → ADP + D-fructose-1,6-bisphosphate in the cytosol. ATP:D-fructose-6-phosphate 1-phosphotransferase (EC 2.7.1.11), no gene assigned.
- D-fructose-1,6-bisphosphate ⇌ Glycerone-phosphate + Glyceraldehyde3-phosphate in the cytosol. D-Fructose-1,6-bisphosphate D-glyceraldehyde-3-phosphate-lyase (EC 4.1.2.13), no gene assigned.
- H2O + Formylmethanofuran ⇌ Formate + Methanofuran in the cytosol. rxn07849 (EC 1.2.99.5), no gene assigned.